A KEGG organism pathway
Organism: Corynebacterium diphtheriae VA01 (Prokaryotes > Bacteria > Actinomycetota > Corynebacterium)
Projected from a reference pathway through KEGG orthologs, so not all of it need apply to this organism.
Only part of this genome's gene assignments is listed here.

[Reactions]
- L-Tyrosine <=> 3-(4-Hydroxyphenyl)pyruvate. L-Tyrosine + 2-Oxoglutarate <=> 3-(4-Hydroxyphenyl)pyruvate + L-Glutamate (R00734, EC 2.6.1.9). Catalysed by histidinol-phosphate aminotransferase: CDVA01_0133, hisC (CDVA01_1440), CDVA01_1541.
- Succinate semialdehyde => Succinate. Succinate semialdehyde + NAD+ + H2O <=> Succinate + NADH + H+ (R00713, EC 1.2.1.16). Catalysed by succinate-semialdehyde dehydrogenase / glutarate-semialdehyde dehydrogenase: CDVA01_0713, CDVA01_2151.
- Succinate semialdehyde => Succinate. Succinate semialdehyde + NADP+ + H2O <=> Succinate + NADPH + H+ (R00714, EC 1.2.1.16, 1.2.1.79). Catalysed by succinate-semialdehyde dehydrogenase / glutarate-semialdehyde dehydrogenase: CDVA01_0713, CDVA01_2151.
- 3,4-Dihydroxyphenylethyleneglycol <=> 3,4-Dihydroxymandelaldehyde. 3,4-Dihydroxyphenylethyleneglycol + NAD+ <=> 3,4-Dihydroxymandelaldehyde + NADH + H+ (R04880, EC 1.1.1.1). Catalysed by alcohol dehydrogenase, propanol-preferring: adhA (CDVA01_1934).

Name of this pathway: Tyrosine metabolism - Corynebacterium diphtheriae VA01
KEGG pathway cdv00350
Class: Metabolism > Amino acid metabolism
